KBase model GCF_000019945.1: Thiamine metabolism
Organism: Methylorubrum populi BJ001
6 reactions and 5 genes.
The model file names no subsystems; reactions are grouped by the subsystem or pathway that their identifiers have in BiGG, VMH, KEGG or MetaCyc, so a group may be only a fragment of its pathway.

1. ATP:4-amino-5-hydroxymethyl-2-methylpyrimidine 5-phosphotransferase, EC 2.7.1.49
   ATP + Toxopyrimidine <-> ADP + H+ + 4-Amino-5-phosphomethyl-2-methylpyrimidine  (cytosol)
   Genes: thiD
   KEGG R03471

2. ATP:4-amino-2-methyl-5-phosphomethylpyrimidine phosphotransferase, EC 2.7.4.7
   ATP + H+ + 4-Amino-5-phosphomethyl-2-methylpyrimidine <-> ADP + 4-Amino-2-methyl-5-diphosphomethylpyrimidine  (cytosol)
   Genes: thiD
   KEGG R04509

3. 2-methyl-4-amino-5-hydroxymethylpyrimidine-diphosphate:4-methyl-5-(2-phosphoethyl)-thiazole 2-methyl-4-aminopyridine-5-methenyltransferase, EC 2.5.1.3
   4-Methyl-5--2-phosphoethyl-thiazole + 4-Amino-2-methyl-5-diphosphomethylpyrimidine <-> PPi + Thiamine phosphate  (cytosol)
   Genes: MPOP_RS24665
   KEGG R03223

4. ATP:thiamin-phosphate phosphotransferase, EC 2.7.4.16
   ATP + H+ + Thiamine phosphate <-> ADP + TPP  (cytosol)
   Genes: thiL
   KEGG R00617

5. glycine oxidase, EC 1.4.3.19
   Glycine -> 3 H+ + Iminoglycine  (cytosol)
   Genes: thiO
   KEGG R07463

6. 1-Deoxy-D-xylulose-5-phosphate pyruvate-lyase (carboxylating), EC 2.2.1.7
   Pyruvate + H+ + Glyceraldehyde3-phosphate -> CO2 + 1-deoxy-D-xylulose5-phosphate  (cytosol)
   Genes: dxs and dxs
   KEGG R05636

Genes: MPOP_RS24665, thiD, thiO, dxs, thiL